# Cardiolipin Biosynthesis CL(20:2(11Z,14Z)/18:2(9Z,12Z)/18:0/18:0) (SMP0324451)

Organism: Mus musculus
Category: Metabolite Pathway / Metabolic

## Reactions among these elements
1. Dihydroxyacetone phosphate + NADH => Glycerol 3-phosphate + NAD; catalyst: Glycerol-3-phosphate dehydrogenase [NAD(+)], cytoplasmic (Gpd1)
2. Eicosadienoyl-CoA + Glycerol 3-phosphate => Coenzyme A + LysoPA(20:2(11Z,14Z)/0:0); catalyst: Glycerol-3-phosphate acyltransferase (Gpam)
3. LysoPA(20:2(11Z,14Z)/0:0) + Linoleoyl-CoA => PA(20:2(11Z,14Z)/18:2(9Z,12Z)) + Coenzyme A; catalyst: 1-Acyl-sn-glycerol-3-phosphate acyltransferase epsilon (Agpat5)
4. Cytidine triphosphate + PA(20:2(11Z,14Z)/18:2(9Z,12Z)) => Pyrophosphate + CDP-DG(20:2(11Z,14Z)/18:2(9Z,12Z)); catalyst: Phosphatidate cytidylyltransferase 2 (Cds2)
5. CDP-DG(20:2(11Z,14Z)/18:2(9Z,12Z)) + Glycerol 3-phosphate => PGP(20:2(11Z,14Z)/18:2(9Z,12Z)) + Cytidine monophosphate; catalyst: CDP-diacylglycerol--glycerol-3-phosphate 3-phosphatidyltransferase, mitochondrial (Pgs1)

## Proteins
Glycerol-3-phosphate dehydrogenase [NAD(+)], cytoplasmic (Gpd1, P13707); Glycerol-3-phosphate dehydrogenase [NAD(+)], cytoplasmic (Gpd1, Q5DTS5); 1-Acyl-sn-glycerol-3-phosphate acyltransferase epsilon (Agpat5, Q9D1E8); 1-acyl-sn-glycerol-3-phosphate acyltransferase epsilon (Agpat5, Q8CGN6); Phosphatidate cytidylyltransferase 2 (Cds2, Q99L43); Phosphatidate cytidylyltransferase 2 (Cds2, Q6NSU1); CDP-diacylglycerol--glycerol-3-phosphate 3-phosphatidyltransferase, mitochondrial (Pgs1, Q8BHF7); CDP-diacylglycerol--glycerol-3-phosphate 3-phosphatidyltransferase, mitochondrial (Pgs1, Q8R4R7); Phosphatidylglycerophosphatase and protein-tyrosine phosphatase 1 (Ptpmt1, Q66GT5); Phosphatidylglycerophosphatase and protein-tyrosine phosphatase 1 (Ptpmt1, Q9D622); Glycerol-3-phosphate acyltransferase; Cardiolipin synthase

## Genes in the diagram
Gpam, Crls1

## Metabolites
CDP-DG(18:0/18:0); CDP-DG(20:2(11Z,14Z)/18:2(9Z,12Z)); Coenzyme A; Cytidine monophosphate; Cytidine triphosphate; Dihydroxyacetone phosphate; Eicosadienoyl-CoA; Glycerol 3-phosphate; Hydrogen Ion; Linoleoyl-CoA; LysoPA(20:2(11Z,14Z)/0:0); NAD; NADH; PA(20:2(11Z,14Z)/18:2(9Z,12Z)); PG(16:0/16:0); PGP(20:2(11Z,14Z)/18:2(9Z,12Z)); Phosphate; Pyrophosphate; Water

## Summary
Cardiolipin (CL) is an important component of the inner mitochondrial membrane where it constitutes about 20% of the total lipid composition. It is essential for the optimal function of numerous enzymes that are involved in mitochondrial energy metabolism (Wikipedia). Cardiolipin biosynthesis occurs mainly in the mitochondria, but there also exists an alternative synthesis route for CDP-diacylglycerol that takes place in the endoplasmic reticulum. This second route may supplement this pathway. All membrane-localized enzymes are coloured dark green in the image. First, dihydroxyacetone phosphate (or glycerone phosphate) from glycolysis is used by the cytosolic enzyme glycerol-3-phosphate dehydrogenase [NAD(+)] to synthesize sn-glycerol 3-phosphate. Second, the mitochondrial outer membrane enzyme glycerol-3-phosphate acyltransferase esterifies an acyl-group to the sn-1 position of sn-glycerol 3-phosphate to form 1-acyl-sn-glycerol 3-phosphate (lysophosphatidic acid or LPA). Third, the enzyme 1-acyl-sn-glycerol-3-phosphate acyltransferase converts LPA into phosphatidic acid (PA or 1,2-diacyl-sn-glycerol 3-phosphate) by esterifying an acyl-group to the sn-2 position of the glycerol backbone. PA is then transferred to the inner mitochondrial membrane to continue cardiolipin synthesis. Fourth, magnesium-dependent phosphatidate cytidylyltransferase catalyzes the conversion of PA into CDP-diacylglycerol. Fifth, CDP-diacylglycerol--glycerol-3-phosphate 3-phosphatidyltransferase synthesizes phosphatidylglycerophosphate (PGP). Sixth, phosphatidylglycerophosphatase and protein-tyrosine phosphatase dephosphorylates PGP to form phosphatidylglycerol (PG). Last, cardiolipin synthase catalyzes the synthesis of cardiolipin by transferring a phosphatidyl group from a second CDP-diacylglycerol to PG. It requires a divalent metal cation cofactor.

## References
PMID 3027100, PMID 3755721, PMID 3015943, PMID 1721057, PMID 16682971, PMID 16141072